A KEGG organism pathway
Organism: Amycolatopsis coloradensis (Prokaryotes > Bacteria > Actinomycetota > Amycolatopsis)
The steps and any description are KEGG's general ones. This genome's genes are matched to them by orthology.
Only part of this genome's gene assignments is listed here. (part 4 of 4)

Further reactions:
- 3-Methyl-2-oxobutanoic acid <=> L-Valine. L-Valine + H2O + NAD+ <=> 3-Methyl-2-oxobutanoic acid + Ammonia + NADH + H+ (R01434, EC 1.4.1.23). Catalysed by valine dehydrogenase (NAD+): LCL61_09570.
- 3-Methyl-2-oxobutanoic acid <=> [Dihydrolipoyllysine-residue (2-methylpropanoyl)transferase] S-(2-methylpropanoyl)dihydrolipoyllysine. 3-Methyl-2-oxobutanoic acid + Enzyme N6-(lipoyl)lysine <=> [Dihydrolipoyllysine-residue (2-methylpropanoyl)transferase] S-(2-methylpropanoyl)dihydrolipoyllysine + CO2 (R01701, EC 1.2.4.4). Catalysed by 2-oxoisovalerate dehydrogenase E1 component subunit alpha: pdhA; 2-oxoisovalerate dehydrogenase E1 component subunit beta: LCL61_23600.
- 2-Oxobutanoate <=> 2-(alpha-Hydroxypropyl)thiamine diphosphate. 2-Oxobutanoate + Thiamin diphosphate <=> 2-(alpha-Hydroxypropyl)thiamine diphosphate + CO2 (R10996, EC 1.2.4.4). Catalysed by 2-oxoisovalerate dehydrogenase E1 component subunit alpha: pdhA; 2-oxoisovalerate dehydrogenase E1 component subunit beta: LCL61_23600.
- 2-(alpha-Hydroxypropyl)thiamine diphosphate <=> Enzyme N6-(S-propyldihydrolipoyl)lysine. 2-(alpha-Hydroxypropyl)thiamine diphosphate + Enzyme N6-(lipoyl)lysine <=> Enzyme N6-(S-propyldihydrolipoyl)lysine + Thiamin diphosphate (R10997, EC 1.2.4.4). Catalysed by 2-oxoisovalerate dehydrogenase E1 component subunit alpha: pdhA; 2-oxoisovalerate dehydrogenase E1 component subunit beta: LCL61_23600.
- (S)-3-Methyl-2-oxopentanoic acid <=> [Dihydrolipoyllysine-residue (2-methylpropanoyl)transferase] S-(2-methylbutanoyl)dihydrolipoyllysine. (S)-3-Methyl-2-oxopentanoic acid + Enzyme N6-(lipoyl)lysine <=> [Dihydrolipoyllysine-residue (2-methylpropanoyl)transferase] S-(2-methylbutanoyl)dihydrolipoyllysine + CO2 (R04225, EC 1.2.4.4). Catalysed by 2-oxoisovalerate dehydrogenase E1 component subunit alpha: pdhA; 2-oxoisovalerate dehydrogenase E1 component subunit beta: LCL61_23600.
- alpha-D-Glucose <=> D-Fructose (R00878, EC 5.3.1.5). Catalysed by xylose isomerase: xylA (LCL61_23635).
- beta-D-Glucose <=> beta-D-Glucose 6-phosphate. ATP + beta-D-Glucose <=> ADP + beta-D-Glucose 6-phosphate (R01600, EC 2.7.1.2). Catalysed by glucokinase: LCL61_32395.
- CMP <=> Cytidine. CMP + H2O <=> Cytidine + Orthophosphate (R00511, EC 3.1.3.5). Catalysed by 5'-nucleotidase: LCL61_07315.
- CDP <=> CMP. ATP + CMP <=> ADP + CDP (R00512, EC 2.7.4.25). Catalysed by CMP/dCMP kinase: cmk (LCL61_04790).
- dUDP <=> dUMP. ATP + dUMP <=> ADP + dUDP (R02098, EC 2.7.4.9). Catalysed by dTMP kinase: LCL61_13560.
- L-Lysine <=> (3S)-3,6-Diaminohexanoate (R00461, EC 5.4.3.2). Catalysed by lysine 2,3-aminomutase: LCL61_24685.
- Cadaverine <=> 5-Aminopentanal. Cadaverine + H2O + Oxygen <=> 5-Aminopentanal + Ammonia + Hydrogen peroxide (R06740, EC 1.4.3.21). Catalysed by primary-amine oxidase: LCL61_26785.
- L-Serine <=> Dehydroalanine. L-Serine <=> Dehydroalanine + H2O (R00590, EC 4.3.1.17). Catalysed by L-serine dehydratase: LCL61_32900.
- L-Serine <=> 5,10-Methylenetetrahydromethanopterin. L-Serine + 5,6,7,8-Tetrahydromethanopterin <=> 5,10-Methylenetetrahydromethanopterin + Glycine + H2O (R09099, EC 2.1.2.1). Catalysed by glycine hydroxymethyltransferase: glyA.
- Chitobiose <=> N-Acetyl-D-glucosamine. Chitobiose + H2O <=> 2 N-Acetyl-D-glucosamine (R00022, EC 3.2.1.52). Catalysed by beta-N-acetylhexosaminidase: LCL61_18690.
- Uroporphyrinogen I <=> Coproporphyrinogen I. Uroporphyrinogen I <=> Coproporphyrinogen I + 4 CO2 (R04972, EC 4.1.1.37). Catalysed by uroporphyrinogen decarboxylase: hemE.
- UMP <=> Uridine. UMP + H2O <=> Uridine + Orthophosphate (R00963, EC 3.1.3.5). Catalysed by 5'-nucleotidase: LCL61_07315.
- UMP <=> Uracil. UMP + Diphosphate <=> Uracil + 5-Phospho-alpha-D-ribose 1-diphosphate (R00966, EC 2.4.2.9). Catalysed by uracil phosphoribosyltransferase: upp (LCL61_40300); pyrimidine operon attenuation protein / uracil phosphoribosyltransferase: pyrR (LCL61_31645).
- Thiamin diphosphate <=> Thiamin monophosphate. Thiamin diphosphate + H2O <=> Thiamin monophosphate + Orthophosphate (R00615, EC 3.6.1.-). Catalysed by ribosome biogenesis GTPase / thiamine phosphate phosphatase: rsgA.
- Thiamin diphosphate <=> Thiamin triphosphate. Thiamin diphosphate + ADP <=> Thiamin triphosphate + AMP (R11319, EC 2.7.4.3). Catalysed by adenylate kinase: LCL61_41335.
- 1-Phosphatidyl-D-myo-inositol <=> Inositol 1-phosphate. 1-Phosphatidyl-D-myo-inositol + H2O <=> Inositol 1-phosphate + 1,2-Diacyl-sn-glycerol (R03332, EC 3.1.4.3). Catalysed by phospholipase C: LCL61_29220, LCL61_31850.
- 2,4,6/3,5-Pentahydroxycyclohexanone <=> 3D-3,5/4-Trihydroxycyclohexane-1,2-dione. 2,4,6/3,5-Pentahydroxycyclohexanone <=> 3D-3,5/4-Trihydroxycyclohexane-1,2-dione + H2O (R02782, EC 4.2.1.44). Catalysed by inosose dehydratase: LCL61_14340.
- 1-Phosphatidyl-D-myo-inositol <=> Phosphatidyl-myo-inositol monomannoside. GDP-D-mannose + 1-Phosphatidyl-D-myo-inositol <=> GDP + Phosphatidyl-myo-inositol monomannoside (R12038, EC 2.4.1.345). Catalysed by phosphatidyl-myo-inositol alpha-mannosyltransferase: LCL61_22065.
- Triacylated phosphatidyl-myo-inositol monomannoside <=> Triacylated phosphatidyl-myo-inositol dimannoside. GDP-D-mannose + Triacylated phosphatidyl-myo-inositol monomannoside <=> GDP + Triacylated phosphatidyl-myo-inositol dimannoside (R12041, EC 2.4.1.346). Catalysed by phosphatidyl-myo-inositol dimannoside synthase: LCL61_15730.
- Phosphatidyl-myo-inositol monomannoside <=> Phosphatidyl-myo-inositol dimannoside. GDP-D-mannose + Phosphatidyl-myo-inositol monomannoside <=> GDP + Phosphatidyl-myo-inositol dimannoside (R12040, EC 2.4.1.346). Catalysed by phosphatidyl-myo-inositol dimannoside synthase: LCL61_15730.
- Menaquinone <=> Menaquinol. Menaquinone + H+ + NADH <=> Menaquinol + NAD+ (R02964, EC 1.6.5.2). Catalysed by NAD(P)H dehydrogenase (quinone): wrbA (LCL61_36540).
- Links Ubiquinol and Ubiquinone. 2 Ubiquinol + Oxygen + 4 H+ <=> 2 Ubiquinone + 2 H2O + 4 H+ (R11325, EC 7.1.1.7). Catalysed by cytochrome bd ubiquinol oxidase subunit II: cydB (LCL61_06140).
- UDP-N-acetylmuramoyl-L-alanyl-gamma-D-glutamyl-meso-2,6-diaminopimelate <=> UDP-N-acetylmuramoyl-L-alanyl-D-glutamyl-6-carboxy-L-lysyl-D-alanyl-D-alanine. ATP + UDP-N-acetylmuramoyl-L-alanyl-gamma-D-glutamyl-meso-2,6-diaminopimelate + D-Alanyl-D-alanine <=> ADP + Orthophosphate + UDP-N-acetylmuramoyl-L-alanyl-D-glutamyl-6-carboxy-L-lysyl-D-alanyl-D-alanine (R04617, EC 6.3.2.10). Catalysed by UDP-N-acetylmuramoyl-tripeptide--D-alanyl-D-alanine ligase: murF (LCL61_36355).
- UDP-N-acetylmuramoyl-L-alanyl-D-glutamyl-6-carboxy-L-lysyl-D-alanyl-D-alanine <=> Undecaprenyl-diphospho-N-acetylmuramoyl-L-alanyl-D-glutamyl-meso-2,6-diaminopimeloyl-D-alanyl-D-alanine. UDP-N-acetylmuramoyl-L-alanyl-D-glutamyl-6-carboxy-L-lysyl-D-alanyl-D-alanine + di-trans,poly-cis-Undecaprenyl phosphate <=> UMP + Undecaprenyl-diphospho-N-acetylmuramoyl-L-alanyl-D-glutamyl-meso-2,6-diaminopimeloyl-D-alanyl-D-alanine (R05630, EC 2.7.8.13). Catalysed by phospho-N-acetylmuramoyl-pentapeptide-transferase: mraY (LCL61_36350).
- Sucrose <=> D-Glucose + D-Fructose. Sucrose + H2O <=> D-Fructose + D-Glucose (R00801, EC 3.2.1.20). Catalysed by alpha-glucosidase: LCL61_16505.
- Cellulose <=> Cellobiose. Cellulose + H2O <=> Cellulose + Cellobiose (R02886, EC 3.2.1.91). Catalysed by cellulose 1,4-beta-cellobiosidase: LCL61_23235.
- Cellobiose <=> D-Glucose. Cellobiose + H2O <=> 2 D-Glucose (R00306, EC 3.2.1.21). Catalysed by beta-glucosidase: LCL61_19680, LCL61_22960.
- Cellulose <=> Cellodextrin. Cellulose + H2O <=> Cellulose + Cellodextrin (R11307, EC 3.2.1.4). Catalysed by endoglucanase: LCL61_08505, LCL61_17205.
- Cellodextrin <=> Cellobiose. Cellodextrin + (n-2) H2O <=> (n-2) D-Glucose + Cellobiose (R02887, EC 3.2.1.21). Catalysed by beta-glucosidase: LCL61_19680, LCL61_22960.
- Cellodextrin <=> Cellobiose (R11308, EC 3.2.1.4, 3.2.1.91). Catalysed by endoglucanase: LCL61_08505, LCL61_17205; cellulose 1,4-beta-cellobiosidase: LCL61_23235.
- beta-D-Glucoside <=> D-Glucose. beta-D-Glucoside + H2O <=> D-Glucose + ROH (R03527, EC 3.2.1.21). Catalysed by beta-glucosidase: LCL61_19680, LCL61_22960.
- D-Glucarate <=> 5-Dehydro-4-deoxy-D-glucarate. D-Glucarate <=> 5-Dehydro-4-deoxy-D-glucarate + H2O (R02752, EC 4.2.1.40). Catalysed by glucarate dehydratase: LCL61_04695.
- D-Glucarate <=> 2-Dehydro-3-deoxy-D-glucarate. D-Glucarate <=> 2-Dehydro-3-deoxy-D-glucarate + H2O (R08056, EC 4.2.1.40). Catalysed by glucarate dehydratase: LCL61_04695.
- L-Arabinose <=> L-Ribulose (R01761, EC 5.3.1.4). Catalysed by L-arabinose isomerase: araA (LCL61_23020).
- (Indol-3-yl)acetamide <=> Indole-3-acetate. (Indol-3-yl)acetamide + H2O <=> Indole-3-acetate + Ammonia (R03096, EC 3.5.1.4). Catalysed by amidase: LCL61_00455, LCL61_11480, LCL61_30240, LCL61_38700.
- Phenylacetyl-CoA <=> Phenylacetic acid. Phenylacetyl-CoA + H2O <=> Phenylacetic acid + CoA (R09840, EC 3.1.2.-). Catalysed by acyl-CoA thioesterase: paaI (LCL61_00895).
- 3-Hydroxyanthranilate <=> Cinnavalininate. 2 3-Hydroxyanthranilate + 4 Oxygen <=> Cinnavalininate + 2 Superoxide + 2 Hydrogen peroxide + 2 H+ (R02670, EC 1.11.1.21). Catalysed by catalase-peroxidase: katG.
- Nicotinate D-ribonucleotide <=> Deamino-NAD+. Deamino-NAD+ + H2O <=> AMP + Nicotinate D-ribonucleotide (R03004, EC 3.6.1.22). Catalysed by NAD+ diphosphatase: nudC (LCL61_39055).
- Nicotinate D-ribonucleotide <=> Nicotinate D-ribonucleoside. Nicotinate D-ribonucleotide + H2O <=> Nicotinate D-ribonucleoside + Orthophosphate (R03346, EC 3.1.3.5). Catalysed by 5'-nucleotidase: LCL61_07315.
- dGDP <=> dGTP. dGTP + Pyruvate <=> dGDP + Phosphoenolpyruvate (R01858, EC 2.7.1.40). Catalysed by pyruvate kinase: pyk.
- dCDP <=> dCMP. ATP + dCMP <=> ADP + dCDP (R01665, EC 2.7.4.25). Catalysed by CMP/dCMP kinase: cmk.
- Links Enzyme N6-(lipoyl)lysine + 4-Methyl-2-oxopentanoate and [Dihydrolipoyllysine-residue (2-methylpropanoyl)transferase] S-(3-methylbutanoyl)dihydrolipoyllysine. 4-Methyl-2-oxopentanoate + Enzyme N6-(lipoyl)lysine <=> [Dihydrolipoyllysine-residue (2-methylpropanoyl)transferase] S-(3-methylbutanoyl)dihydrolipoyllysine + CO2 (R01702, EC 1.2.4.4). Catalysed by 2-oxoisovalerate dehydrogenase E1 component subunit alpha: pdhA; 2-oxoisovalerate dehydrogenase E1 component subunit beta: LCL61_23600.
- L-Alanine <=> Pyruvate. L-Alanine + NAD+ + H2O <=> Pyruvate + Ammonia + NADH + H+ (R00396, EC 1.4.1.1). Catalysed by alanine dehydrogenase: ald (LCL61_21045), ald (LCL61_36075).
- L-Alanine <=> D-Alanine (R00401, EC 5.1.1.1). Catalysed by alanine racemase: alr (LCL61_41130).
- 4-Guanidinobutanamide <=> 4-Guanidinobutanoate. 4-Guanidinobutanamide + H2O <=> 4-Guanidinobutanoate + Ammonia (R03180, EC 3.5.1.4). Catalysed by amidase: LCL61_00455, LCL61_11480, LCL61_30240, LCL61_38700.
- Indole <=> L-Tryptophan. L-Serine + Indole <=> L-Tryptophan + H2O (R00674, EC 4.2.1.20). Catalysed by tryptophan synthase alpha chain: trpA.
- D-Gluconic acid <=> D-Glucono-1,5-lactone. D-Glucono-1,5-lactone + H2O <=> D-Gluconic acid (R01519, EC 3.1.1.17). Catalysed by gluconolactonase: LCL61_15935.
- D-Gluconic acid <=> 6-Phospho-D-gluconate. ATP + D-Gluconic acid <=> ADP + 6-Phospho-D-gluconate (R01737, EC 2.7.1.12). Catalysed by gluconokinase: LCL61_39000.
- Androstenedione <=> Androsta-1,4-diene-3,17-dione. Androstenedione + Acceptor <=> Androsta-1,4-diene-3,17-dione + Reduced acceptor (R09884, EC 1.3.99.4). Catalysed by 3-oxosteroid 1-dehydrogenase: kstD (LCL61_01235), kstD (LCL61_30260).
- 3-Hydroxy-9,10-secoandrosta-1,3,5(10)-triene-9,17-dione <=> 3,4-Dihydroxy-9,10-secoandrosta-1,3,5(10)-triene-9,17-dione. 3-Hydroxy-9,10-secoandrosta-1,3,5(10)-triene-9,17-dione + Reduced FMN + Oxygen <=> 3,4-Dihydroxy-9,10-secoandrosta-1,3,5(10)-triene-9,17-dione + FMN + H2O (R09819, EC 1.14.14.12). Catalysed by 3-hydroxy-9,10-secoandrosta-1,3,5(10)-triene-9,17-dione monooxygenase reductase component: hsaB (LCL61_01260).
- 3,4-Dihydroxy-9,10-secoandrosta-1,3,5(10)-triene-9,17-dione <=> 3-Hydroxy-5,9,17-trioxo-4,5:9,10-disecoandrosta-1(10),2-dien-4-oate. 3,4-Dihydroxy-9,10-secoandrosta-1,3,5(10)-triene-9,17-dione + Oxygen <=> 3-Hydroxy-5,9,17-trioxo-4,5:9,10-disecoandrosta-1(10),2-dien-4-oate (R04597, EC 1.13.11.25). Catalysed by 3,4-dihydroxy-9,10-secoandrosta-1,3,5(10)-triene-9,17-dione 4,5-dioxygenase: hsaC (LCL61_01255).
- 3-Hydroxy-5,9,17-trioxo-4,5:9,10-disecoandrosta-1(10),2-dien-4-oate <=> 3-[(3aS,4S,7aS)-7a-Methyl-1,5-dioxo-octahydro-1H-inden-4-yl]propanoate. 3-Hydroxy-5,9,17-trioxo-4,5:9,10-disecoandrosta-1(10),2-dien-4-oate + H2O <=> 3-[(3aS,4S,7aS)-7a-Methyl-1,5-dioxo-octahydro-1H-inden-4-yl]propanoate + (2Z,4Z)-2-Hydroxyhexa-2,4-dienoate (R09883, EC 3.7.1.17). Catalysed by 4,5:9,10-diseco-3-hydroxy-5,9,17-trioxoandrosta-1(10),2-diene-4-oate hydrolase: hsaD (LCL61_01250).
- Thymidine <=> dTMP. dTMP + H2O <=> Thymidine + Orthophosphate (R01569, EC 3.1.3.5). Catalysed by 5'-nucleotidase: LCL61_07315.
- 7,8-Diaminononanoate <=> 8-Amino-7-(carboxyamino)nonanoate. 7,8-Diaminononanoate + CO2 <=> 8-Amino-7-(carboxyamino)nonanoate (R12933, EC 6.3.3.3). Catalysed by dethiobiotin synthetase: bioD.
- Urea <=> HCO3-. Urea + 2 H2O <=> HCO3- + 2 Ammonia (R13420, EC 3.5.1.5). Catalysed by urease subunit alpha: LCL61_10195.
- HCO3- <=> CO2. HCO3- + H+ <=> CO2 + H2O (R10092, EC 4.2.1.1). Catalysed by carbonic anhydrase: LCL61_15755, LCL61_19190, LCL61_28585.
- Maltose <=> D-Glucose. Maltose + H2O <=> 2 D-Glucose (R00028, EC 3.2.1.20). Catalysed by alpha-glucosidase: LCL61_16505.
- 4a-Hydroxytetrahydrobiopterin <=> Dihydrobiopterin. 4a-Hydroxytetrahydrobiopterin <=> Dihydrobiopterin + H2O (R04734, EC 4.2.1.96). Catalysed by 4a-hydroxytetrahydrobiopterin dehydratase: LCL61_13355.
- Naringenin <=> Naringenin 7-O-beta-D-glucoside. Naringenin 7-O-beta-D-glucoside + H2O <=> Naringenin + beta-D-Glucose (R13081, EC 3.2.1.21). Catalysed by beta-glucosidase: LCL61_19680, LCL61_22960.
- Tyramine <=> 4-Hydroxyphenylacetaldehyde. Tyramine + H2O + Oxygen <=> 4-Hydroxyphenylacetaldehyde + Ammonia + Hydrogen peroxide (R02382, EC 1.4.3.21). Catalysed by primary-amine oxidase: LCL61_26785.
- 1,3-Diaminopropane <=> 3-Aminopropanal. 1,3-Diaminopropane + Oxygen + H2O <=> 3-Aminopropanal + Ammonia + Hydrogen peroxide (R03139, EC 1.4.3.21). Catalysed by primary-amine oxidase: LCL61_26785.
- Ectoine <=> 5-Hydroxyectoine. Ectoine + 2-Oxoglutarate + Oxygen <=> 5-Hydroxyectoine + Succinate + CO2 (R08050, EC 1.14.11.55). Catalysed by ectoine hydroxylase: thpD (LCL61_09065).
- (S)-4-Hydroxymandelonitrile <=> Dhurrin. Dhurrin + H2O <=> (S)-4-Hydroxymandelonitrile + beta-D-Glucose (R10035, EC 3.2.1.21). Catalysed by beta-glucosidase: LCL61_19680, LCL61_22960.
- Reduced FMN <=> FMN. Reduced FMN + NADP+ <=> FMN + NADPH + H+ (R05706, EC 1.5.1.38). Catalysed by FMN reductase: LCL61_02190.
- Reduced FMN <=> Dimethylbenzimidazole. Reduced FMN + Oxygen <=> Dimethylbenzimidazole + D-Erythrose 4-phosphate + H2O (R09083, EC 1.13.11.79). Catalysed by 5,6-dimethylbenzimidazole synthase: bluB (LCL61_20950).
- 2-Hydroxyhepta-2,4-dienedioate <=> 2,4-Dihydroxyhept-2-enedioate. 2-Hydroxyhepta-2,4-dienedioate + H2O <=> 2,4-Dihydroxyhept-2-enedioate (R06897, EC 4.2.1.-). Catalysed by 2-oxo-hept-3-ene-1,7-dioate hydratase: hpaH (LCL61_23085).
- 2-Oxohept-3-enedioate <=> 2,4-Dihydroxyhept-2-enedioate. 2-Oxohept-3-enedioate + H2O <=> 2,4-Dihydroxyhept-2-enedioate (R04132, EC 4.2.1.-). Catalysed by 2-oxo-hept-3-ene-1,7-dioate hydratase: hpaH.
- L-Ribulose 5-phosphate <=> L-Ribulose. ATP + L-Ribulose <=> ADP + L-Ribulose 5-phosphate (R02439, EC 2.7.1.16). Catalysed by L-ribulokinase: araB.
- Dopamine <=> 3,4-Dihydroxyphenylacetaldehyde. Dopamine + H2O + Oxygen <=> 3,4-Dihydroxyphenylacetaldehyde + Ammonia + Hydrogen peroxide (R04300, EC 1.4.3.21). Catalysed by primary-amine oxidase: LCL61_26785.
- Propanoate <=> Propanoyl-CoA. ATP + Propanoate + CoA <=> AMP + Diphosphate + Propanoyl-CoA (R00925, EC 6.2.1.1, 6.2.1.17). Catalysed by acetyl-CoA synthetase: LCL61_22885; propionyl-CoA synthetase: LCL61_12270.
- Glycerone <=> Glycerone phosphate. Phosphoenolpyruvate + Glycerone <=> Pyruvate + Glycerone phosphate (R01012, EC 2.7.1.121). Catalysed by phosphoenolpyruvate---glycerone phosphotransferase subunit DhaK: dhaK (LCL61_35140); phosphoenolpyruvate---glycerone phosphotransferase subunit DhaL: dhaL (LCL61_35135); phosphoenolpyruvate---glycerone phosphotransferase subunit DhaM: dhaM (LCL61_35130).
- N-Methylputrescine <=> 1-Methylpyrrolinium. N-Methylputrescine + Oxygen + H+ <=> 1-Methylpyrrolinium + Hydrogen peroxide + Ammonia (R04027, EC 1.4.3.21). Catalysed by primary-amine oxidase: LCL61_26785.
- L-Glutamate 5-semialdehyde <=> L-Glutamate. L-Glutamate 5-semialdehyde + NAD+ + H2O <=> L-Glutamate + NADH + H+ (R00245, EC 1.2.1.88). Catalysed by 1-pyrroline-5-carboxylate dehydrogenase: pruA.
- D-Galactose <=> D-Tagatose (R13545, EC 5.3.1.4). Catalysed by L-arabinose isomerase: araA.
- Raffinose <=> Sucrose. Raffinose + H2O <=> D-Galactose + Sucrose (R01103, EC 3.2.1.22). Catalysed by alpha-galactosidase: LCL61_35710.
- Melibiose <=> D-Glucose. Melibiose + H2O <=> D-Galactose + D-Glucose (R01101, EC 3.2.1.22). Catalysed by alpha-galactosidase: LCL61_35710.
- D-Gal alpha 1->6D-Gal alpha 1->6D-Glucose <=> D-Galactose. D-Gal alpha 1->6D-Gal alpha 1->6D-Glucose + H2O <=> D-Galactose + Melibiose (R05549, EC 3.2.1.22). Catalysed by alpha-galactosidase: LCL61_35710.
- Raffinose <=> Stachyose. Stachyose + H2O <=> Raffinose + D-Galactose (R03634, EC 3.2.1.22). Catalysed by alpha-galactosidase: LCL61_35710.
- sn-Glycerol 3-phosphate <=> Glycerone phosphate. sn-Glycerol 3-phosphate + NAD+ <=> Glycerone phosphate + NADH + H+ (R00842, EC 1.1.1.94). Catalysed by glycerol-3-phosphate dehydrogenase (NAD(P)+): LCL61_33320.
- sn-Glycerol 3-phosphate <=> Glycerone phosphate. sn-Glycerol 3-phosphate + NADP+ <=> Glycerone phosphate + NADPH + H+ (R00844, EC 1.1.1.94). Catalysed by glycerol-3-phosphate dehydrogenase (NAD(P)+): LCL61_33320.
- sn-Glycerol 3-phosphate <=> Glycerol. ATP + Glycerol <=> ADP + sn-Glycerol 3-phosphate (R00847, EC 2.7.1.30). Catalysed by glycerol kinase: glpK (LCL61_04045), glpK (LCL61_04060), glpK (LCL61_40145).
- Acylglycerone phosphate <=> O-Alkylglycerone phosphate. Acylglycerone phosphate + Long-chain alcohol <=> O-Alkylglycerone phosphate + Long-chain acid anion (R04311, EC 2.5.1.26). Catalysed by alkyldihydroxyacetonephosphate synthase: LCL61_10405.
- N-Acetyl-D-glucosamine 6-phosphate <=> D-Glucosamine 6-phosphate. N-Acetyl-D-glucosamine 6-phosphate + H2O <=> D-Glucosamine 6-phosphate + Acetate (R02059, EC 3.5.1.25). Catalysed by N-acetylglucosamine-6-phosphate deacetylase: nagA (LCL61_07705), nagA (LCL61_21320).
- Lactosylceramide <=> Globotriaosylceramide. H2O + Globotriaosylceramide <=> D-Galactose + Lactosylceramide (R05961, EC 3.2.1.22). Catalysed by alpha-galactosidase: LCL61_35710.
- CDP-diacylglycerol <=> Phosphatidylglycerophosphate. CDP-diacylglycerol + sn-Glycerol 3-phosphate <=> CMP + Phosphatidylglycerophosphate (R01801, EC 2.7.8.5). Catalysed by CDP-diacylglycerol---glycerol-3-phosphate 3-phosphatidyltransferase: pgsA (LCL61_36495).
- D-Glucose 6-phosphate <=> D-Glucose. ATP + D-Glucose <=> ADP + D-Glucose 6-phosphate (R00299, EC 2.7.1.2). Catalysed by glucokinase: LCL61_32395.
- D-Ornithine <=> D-Arginine. D-Arginine + H2O <=> D-Ornithine + Urea (R02458, EC 3.5.3.10). Catalysed by guanidinobutyrase / D-arginase: speB (LCL61_01870).
- Glutathione <=> Cys-Gly. Glutathione + H2O <=> Cys-Gly + L-Glutamate (R00494, EC 3.4.19.13). Catalysed by gamma-glutamyltranspeptidase / glutathione hydrolase: ggt (LCL61_32310).
- Cys-Gly <=> Glycine + L-Cysteine. Cys-Gly + H2O <=> L-Cysteine + Glycine (R00899, EC 3.4.11.2). Catalysed by aminopeptidase N: pepN (LCL61_16540).
- Glutathione <=> (5-L-Glutamyl)-L-amino acid. Glutathione + L-Amino acid <=> Cys-Gly + (5-L-Glutamyl)-L-amino acid (R01262, EC 2.3.2.2). Catalysed by gamma-glutamyltranspeptidase / glutathione hydrolase: ggt.
- R-S-Glutathione <=> R-S-Cysteinylglycine. R-S-Glutathione + H2O <=> R-S-Cysteinylglycine + L-Glutamate (R03916, EC 2.3.2.2). Catalysed by gamma-glutamyltranspeptidase / glutathione hydrolase: ggt.
- R-S-Cysteinylglycine <=> S-Substituted L-cysteine. R-S-Cysteinylglycine + H2O <=> S-Substituted L-cysteine + Glycine (R04951, EC 3.4.11.2). Catalysed by aminopeptidase N: pepN.
- Glutathione disulfide <=> Glutathione. Hydrogen peroxide + 2 Glutathione <=> Glutathione disulfide + 2 H2O (R00274, EC 1.11.1.9). Catalysed by glutathione peroxidase: LCL61_33945.
- Peptide <=> L-Proline. Peptide + H2O <=> L-Proline + Peptide (R00135, EC 3.4.11.5). Catalysed by proline iminopeptidase: pip (LCL61_16290).
- L-Asparagine <=> L-Aspartate. ATP + L-Aspartate + L-Glutamine + H2O <=> AMP + Diphosphate + L-Asparagine + L-Glutamate (R00578, EC 6.3.5.4). Catalysed by asparagine synthase (glutamine-hydrolysing): asnB (LCL61_15635), asnB (LCL61_25025), LCL61_37420, asnB (LCL61_41945).
- ITP <=> IMP. ITP + H2O <=> IMP + Diphosphate (R00720, EC 3.6.1.66). Catalysed by XTP/dITP diphosphohydrolase: rdgB.
- ITP <=> IDP. ATP + IDP <=> ADP + ITP (R00722, EC 2.7.4.6). Catalysed by nucleoside-diphosphate kinase: ndk.
- D-Ribose <=> D-Ribose 5-phosphate. ATP + D-Ribose <=> ADP + D-Ribose 5-phosphate (R01051, EC 2.7.1.15). Catalysed by ribokinase: LCL61_05075.
- Butanal <=> Butanoyl-CoA. Butanal + CoA + NAD+ <=> Butanoyl-CoA + NADH + H+ (R01172, EC 1.2.1.10). Catalysed by acetaldehyde dehydrogenase: LCL61_24550, LCL61_26310.
- D-Xylose <=> D-Xylulose (R01432, EC 5.3.1.5). Catalysed by xylose isomerase: xylA.
- Cob(I)alamin <=> Cobamide coenzyme. ATP + Cob(I)alamin <=> Triphosphate + Cobamide coenzyme (R01492, EC 2.5.1.17). Catalysed by cob(I)alamin adenosyltransferase: cobO.
- Deoxycytidine <=> dCMP. dCMP + H2O <=> Deoxycytidine + Orthophosphate (R01664, EC 3.1.3.5). Catalysed by 5'-nucleotidase: LCL61_07315.
- (R)-S-Lactoylglutathione <=> (R)-Lactate. (R)-S-Lactoylglutathione + H2O <=> Glutathione + (R)-Lactate (R01736, EC 3.1.2.6). Catalysed by hydroxyacylglutathione hydrolase: LCL61_22215.
- Nicotinamide-beta-riboside <=> Nicotinamide D-ribonucleotide. Nicotinamide D-ribonucleotide + H2O <=> Nicotinamide-beta-riboside + Orthophosphate (R02323, EC 3.1.3.5). Catalysed by 5'-nucleotidase: LCL61_07315.
- Nicotinamide D-ribonucleotide <=> NAD+. NAD+ + H2O <=> AMP + Nicotinamide D-ribonucleotide (R00103, EC 3.6.1.22). Catalysed by NAD+ diphosphatase: nudC.
- Nicotinamide D-ribonucleotide <=> NAD+. ATP + Nicotinamide D-ribonucleotide <=> Diphosphate + NAD+ (R00137, EC 2.7.7.18). Catalysed by nicotinate-nucleotide adenylyltransferase: nadD.
- Deoxyuridine <=> dUMP. dUMP + H2O <=> Deoxyuridine + Orthophosphate (R02102, EC 3.1.3.5). Catalysed by 5'-nucleotidase: LCL61_07315.
- 2-Deoxy-D-ribose 5-phosphate <=> D-Glyceraldehyde 3-phosphate. 2-Deoxy-D-ribose 5-phosphate <=> D-Glyceraldehyde 3-phosphate + Acetaldehyde (R01066, EC 4.1.2.4). Catalysed by deoxyribose-phosphate aldolase: deoC (LCL61_40320).
- 2-Deoxy-D-ribose 5-phosphate <=> Deoxyribose. 2-Deoxy-D-ribose 5-phosphate + ADP <=> Deoxyribose + ATP (R02750, EC 2.7.1.15). Catalysed by ribokinase: LCL61_05075.
- 3-Oxoacyl-[acyl-carrier protein] <=> (3R)-3-Hydroxyacyl-[acyl-carrier protein]. (3R)-3-Hydroxyacyl-[acyl-carrier protein] + NADP+ <=> 3-Oxoacyl-[acyl-carrier protein] + NADPH + H+ (R02767, EC 1.1.1.100). Catalysed by 3-oxoacyl-[acyl-carrier protein] reductase: LCL61_10810, LCL61_25870.
- UDP-N-acetylmuramoyl-L-alanine <=> UDP-N-acetylmuramoyl-L-alanyl-D-glutamate. ATP + UDP-N-acetylmuramoyl-L-alanine + D-Glutamate <=> ADP + Orthophosphate + UDP-N-acetylmuramoyl-L-alanyl-D-glutamate (R02783, EC 6.3.2.9). Catalysed by UDP-N-acetylmuramoylalanine--D-glutamate ligase: murD (LCL61_36345).
- UDP-N-acetylmuramoyl-L-alanyl-gamma-D-glutamyl-L-lysine <=> UDPMurNAc(oyl-L-Ala-D-gamma-Glu-L-Lys-D-Ala-D-Ala). ATP + UDP-N-acetylmuramoyl-L-alanyl-gamma-D-glutamyl-L-lysine + D-Alanyl-D-alanine <=> ADP + Orthophosphate + UDPMurNAc(oyl-L-Ala-D-gamma-Glu-L-Lys-D-Ala-D-Ala) (R04573, EC 6.3.2.10). Catalysed by UDP-N-acetylmuramoyl-tripeptide--D-alanyl-D-alanine ligase: murF.
- UDPMurNAc(oyl-L-Ala-D-gamma-Glu-L-Lys-D-Ala-D-Ala) <=> MurAc(oyl-L-Ala-D-gamma-Glu-L-Lys-D-Ala-D-Ala)-diphospho-undecaprenol. UDPMurNAc(oyl-L-Ala-D-gamma-Glu-L-Lys-D-Ala-D-Ala) + di-trans,poly-cis-Undecaprenyl phosphate <=> UMP + MurAc(oyl-L-Ala-D-gamma-Glu-L-Lys-D-Ala-D-Ala)-diphospho-undecaprenol (R05629, EC 2.7.8.13). Catalysed by phospho-N-acetylmuramoyl-pentapeptide-transferase: mraY.
- XTP <=> Xanthosine 5'-phosphate. XTP + H2O <=> Xanthosine 5'-phosphate + Diphosphate (R02720, EC 3.6.1.66). Catalysed by XTP/dITP diphosphohydrolase: rdgB.
- Pantetheine <=> Pantetheine 4'-phosphate. ATP + Pantetheine <=> ADP + Pantetheine 4'-phosphate (R02971, EC 2.7.1.33). Catalysed by type I pantothenate kinase: coaA.
- UDP-N-acetylmuramoyl-L-alanine <=> UDP-N-acetylmuramate. ATP + UDP-N-acetylmuramate + L-Alanine <=> ADP + Orthophosphate + UDP-N-acetylmuramoyl-L-alanine (R03193, EC 6.3.2.8). Catalysed by UDP-N-acetylmuramate--alanine ligase: murC (LCL61_36330).
- 2-Carboxy-2,5-dihydro-5-oxofuran-2-acetate <=> 3-Carboxy-cis,cis-muconate (R03307, EC 5.5.1.2). Catalysed by 3-carboxy-cis,cis-muconate cycloisomerase: pcaB (LCL61_11025).
- 3-Carboxy-cis,cis-muconate <=> 3,4-Dihydroxybenzoate. 3,4-Dihydroxybenzoate + Oxygen <=> 3-Carboxy-cis,cis-muconate (R01631, EC 1.13.11.3). Catalysed by protocatechuate 3,4-dioxygenase, alpha subunit: pcaG (LCL61_14205); protocatechuate 3,4-dioxygenase, beta subunit: pcaH (LCL61_14200).
- 2-Carboxy-2,5-dihydro-5-oxofuran-2-acetate <=> 2-Oxo-2,3-dihydrofuran-5-acetate. 2-Carboxy-2,5-dihydro-5-oxofuran-2-acetate <=> 2-Oxo-2,3-dihydrofuran-5-acetate + CO2 (R03470, EC 4.1.1.44). Catalysed by 4-carboxymuconolactone decarboxylase: pcaC (LCL61_14215).
- Carbamate <=> Carbamoyl phosphate. ATP + Carbamate <=> ADP + Carbamoyl phosphate (R01395, EC 6.3.5.5). Catalysed by carbamoyl-phosphate synthase large subunit: carB; carbamoyl-phosphate synthase small subunit: carA.
- Aminoacetone <=> Methylglyoxal. Aminoacetone + H2O + Oxygen <=> Methylglyoxal + Ammonia + Hydrogen peroxide (R02529, EC 1.4.3.21). Catalysed by primary-amine oxidase: LCL61_26785.
- Phylloquinone <=> Phylloquinol. Phylloquinone + NADH + H+ <=> Phylloquinol + NAD+ (R03816, EC 1.6.5.2). Catalysed by NAD(P)H dehydrogenase (quinone): wrbA.
- Glutaminyl-tRNA <=> L-Glutamyl-tRNA(Gln). Glutaminyl-tRNA + L-Glutamate + Orthophosphate + ADP <=> L-Glutamyl-tRNA(Gln) + L-Glutamine + ATP + H2O (R03905, EC 6.3.5.7). Catalysed by aspartyl-tRNA(Asn)/glutamyl-tRNA(Gln) amidotransferase subunit A: LCL61_06620, LCL61_35835; aspartyl-tRNA(Asn)/glutamyl-tRNA(Gln) amidotransferase subunit B: gatB (LCL61_33810); aspartyl-tRNA(Asn)/glutamyl-tRNA(Gln) amidotransferase subunit C: gatC (LCL61_33820).
- 2-Hydroxyglutarate <=> 2-Hydroxyglutaryl-CoA. Acetyl-CoA + 2-Hydroxyglutarate <=> Acetate + 2-Hydroxyglutaryl-CoA (R04000, EC 2.8.3.12). Catalysed by glutaconate CoA-transferase, subunit B: LCL61_14190.
- alpha-D-Galactosyl-(1->4)-beta-D-galactosyl-(1->4)-beta-D-glucosyl-(1<->1)-ceramide <=> Lactosylceramide. alpha-D-Galactosyl-(1->4)-beta-D-galactosyl-(1->4)-beta-D-glucosyl-(1<->1)-ceramide + H2O <=> D-Galactose + Lactosylceramide (R03618, EC 3.2.1.22). Catalysed by alpha-galactosidase: LCL61_35710.
- 2-Methylbut-2-enoyl-CoA <=> (S)-2-Methylbutanoyl-CoA. (S)-2-Methylbutanoyl-CoA + Acceptor <=> 2-Methylbut-2-enoyl-CoA + Reduced acceptor (R03172, EC 1.3.8.7). Catalysed by acyl-CoA dehydrogenase: LCL61_31025.
- O-1-Alk-1-enyl-2-acyl-sn-glycero-3-phosphoethanolamine <=> 1-Alkenyl-2-acylglycerol. O-1-Alk-1-enyl-2-acyl-sn-glycero-3-phosphoethanolamine + H2O <=> 1-Alkenyl-2-acylglycerol + Ethanolamine phosphate (R07381, EC 3.1.4.3). Catalysed by phospholipase C: LCL61_29220, LCL61_31850.
- Selenohomocysteine <=> L-Selenomethionine. Selenohomocysteine + 5-Methyltetrahydropteroyltri-L-glutamate <=> L-Selenomethionine + Tetrahydropteroyltri-L-glutamate (R09365, EC 2.1.1.13, 2.1.1.14). Catalysed by 5-methyltetrahydrofolate--homocysteine methyltransferase: metH; 5-methyltetrahydropteroyltriglutamate--homocysteine methyltransferase: metE.
- cis-2-Chloro-4-carboxymethylenebut-2-en-1,4-olide <=> 2-Chloromaleylacetate. cis-2-Chloro-4-carboxymethylenebut-2-en-1,4-olide + H2O <=> 2-Chloromaleylacetate (R05511, EC 3.1.1.45). Catalysed by carboxymethylenebutenolidase: LCL61_10730.
- (R)-Lipoate <=> Lipoyl-AMP. ATP + (R)-Lipoate <=> Diphosphate + Lipoyl-AMP (R07770, EC 6.3.1.20). Catalysed by lipoate---protein ligase: LCL61_15210.
- 4-Fluorocatechol <=> 3-Fluoro-cis,cis-muconate. 4-Fluorocatechol + Oxygen <=> 3-Fluoro-cis,cis-muconate (R08115, EC 1.13.11.1). Catalysed by catechol 1,2-dioxygenase: catA.
- 4-Fluoromuconolactone <=> 2-Maleylacetate. 4-Fluoromuconolactone + H2O <=> 2-Maleylacetate + Hydrofluoric acid (R08121, EC 3.1.1.45). Catalysed by carboxymethylenebutenolidase: LCL61_10730.
- Linamarin <=> Acetone cyanohydrin. Linamarin + H2O <=> Acetone cyanohydrin + beta-D-Glucose (R10040, EC 3.2.1.21). Catalysed by beta-glucosidase: LCL61_19680, LCL61_22960.
- Propan-2-ol <=> Acetone. Propan-2-ol + NAD+ <=> Acetone + NADH + H+ (R10703, EC 1.1.1.-). Catalysed by NAD+-dependent secondary alcohol dehydrogenase Adh1: LCL61_24015.
- (R)-Lipoate <=> Enzyme N6-(lipoyl)lysine. ATP + (R)-Lipoate + [Lipoyl-carrier protein]-L-lysine <=> Protein N6-(lipoyl)lysine + AMP + Diphosphate (R11143, EC 6.3.1.20). Catalysed by lipoate---protein ligase: LCL61_15210.
- (R)-Lipoate <=> Lipoylprotein. ATP + (R)-Lipoate + Glycine cleavage system H <=> Lipoylprotein + AMP + Diphosphate (R12433, EC 6.3.1.20). Catalysed by lipoate---protein ligase: LCL61_15210.
- Dihydrolipoate <=> Dihydrolipoyl-AMP. ATP + Dihydrolipoate <=> Dihydrolipoyl-AMP + Diphosphate (R12434). Catalysed by lipoate---protein ligase: LCL61_15210.
- Bilirubin <=> Biliverdin. Bilirubin + Oxidised coenzyme F420-(gamma-Glu)n <=> Biliverdin + Reduced coenzyme F420-(gamma-Glu)n (R12481, EC 1.3.98.-). Catalysed by F420H(2)-dependent biliverdin reductase: LCL61_00660.
- Daidzin <=> Daidzein. Daidzin + H2O <=> Daidzein + beta-D-Glucose (R13051, EC 3.2.1.21). Catalysed by beta-glucosidase: LCL61_19680, LCL61_22960.

Other genes on the map:
- atpB (LCL61_35310): F-type H+-transporting ATPase subunit a [K02108]
- atpA (LCL61_35290): F-type H+/Na+-transporting ATPase subunit alpha [K02111; EC 7.1.2.2, 7.2.2.1]
- atpD (LCL61_35280): F-type H+/Na+-transporting ATPase subunit beta [K02112; EC 7.1.2.2, 7.2.2.1]
- ctaD (LCL61_30435): cytochrome c oxidase subunit I [K02274; EC 7.1.1.9]
- ctaD (LCL61_35045): cytochrome c oxidase subunit I [K02274; EC 7.1.1.9]
- LCL61_32225: D-alanyl-D-alanine carboxypeptidase family protein [K07260; EC 3.4.17.14]
- LCL61_33705: D-alanyl-D-alanine carboxypeptidase [K07260; EC 3.4.17.14]

This pathway is Metabolic pathways - Amycolatopsis coloradensis.
KEGG pathway acor01100

Modules complete in this genome:
- Valine/isoleucine biosynthesis, pyruvate => valine / 2-oxobutanoate => isoleucine (M00019)
- Histidine biosynthesis, PRPP => histidine (M00026)
- Ornithine biosynthesis, glutamate => ornithine (M00028)
- De novo purine biosynthesis, PRPP + glutamine => IMP (M00048)
- Adenine ribonucleotide biosynthesis, IMP => ADP,ATP (M00049)
- Polyamine biosynthesis, arginine => ornithine => putrescine (M00134)
- Ectoine biosynthesis, aspartate => ectoine (M00033)
- beta-Oxidation, acyl-CoA synthesis (M00086)
- NADH:quinone oxidoreductase, prokaryotes (M00144)
- Succinate dehydrogenase, prokaryotes (M00149)
- Glyoxylate cycle (M00012)
- Glycolysis, core module involving three-carbon compounds (M00002)
- Gluconeogenesis, oxaloacetate => fructose-6P (M00003)
- Pentose phosphate pathway, oxidative phase, glucose-6P => ribulose-5P (M00006)
- Glycolysis (Embden-Meyerhof pathway), glucose => pyruvate (M00001)
- Pentose phosphate pathway, non-oxidative phase, fructose-6P => ribose-5P (M00007)
- Entner-Doudoroff pathway, glucose-6P => glyceraldehyde-3P + pyruvate (M00008)
- Proline biosynthesis, glutamate => proline (M00015)
- Lysine biosynthesis, succinyl-DAP pathway, aspartate => lysine (M00016)
- Coenzyme A biosynthesis, pantothenate => CoA (M00120)
- Cobalamin biosynthesis, cobyrinate a,c-diamide => cobalamin (M00122)
- Biotin biosynthesis, pimeloyl-ACP/CoA => biotin (M00123)
- C5 isoprenoid biosynthesis, non-mevalonate pathway (M00096)
- Assimilatory sulfate reduction, sulfate => H2S (M00176)
- Cytochrome c oxidase, prokaryotes (M00155)
- Glycine cleavage system (M00621)
- Galactose degradation, Leloir pathway, galactose => alpha-D-glucose-1P (M00632)
- UDP-Gal biosynthesis, Gal => UDP-Gal (M00554)
- Dissimilatory nitrate reduction, nitrate => ammonia (M00530)
- Isoleucine biosynthesis, threonine => 2-oxobutanoate => isoleucine (M00570)
- F-type ATPase, prokaryotes and chloroplasts (M00157)
- Leucine biosynthesis, 2-oxoisovalerate => 2-oxoisocaproate (M00432)
- Pyruvate oxidation, pyruvate => acetyl-CoA (M00307)
- beta-Oxidation (M00087)
- Phosphatidylethanolamine (PE) biosynthesis, PA => PS => PE (M00093)
- Arginine biosynthesis, ornithine => arginine (M00844)
- dTDP-L-Rha biosynthesis, Glc-1P => dTDP-L-Rha (M00793)
- Lipoic acid biosynthesis, plants and bacteria, octanoyl-ACP => dihydrolipoyl-E2/H (M00881)
- Pyrimidine deoxyribonucleotide biosynthesis, UDP => dTTP (M00938)
- Proline metabolism (M00972)
- UDP-GlcNAc biosynthesis, prokaryotes, Fru-6P => UDP-GlcNAc (M00909)
- Pyridoxal phosphate biosynthesis, R5P + glyceraldehyde-3P + glutamine => pyridoxal-P (M00916)
- UDP-MurNAc biosynthesis, Fru-6P => UDP-MurNAc (M00995)
- Ornithine-ammonia cycle (M00978)
